One subsystem of SRR9222076.asm1 (Gibbons-Lab/2021_microbiome_course_data), a genome-scale metabolic model of an organism or community that the file does not name: 168 reactions and 158 genes (part 2 of 2).
The model file names no subsystems; reactions are grouped by the subsystem or pathway that their identifiers have in BiGG, VMH, KEGG or MetaCyc, so a group may be only a fragment of its pathway.

- L-Lyxose [extracellular space] <=> L-Lyxose [cytosol]. L-Lyxose transport (transport mechanism unknown - evidence from biolog data), no gene assigned.
- ATP [cytosol] + H2O [cytosol] + Maltoheptaose [extracellular space] => ADP [cytosol] + H+ [cytosol] + Maltoheptaose [cytosol] + Phosphate [cytosol]. MALTHPabc, encoded by k141_183_43 and k141_81_140.
- ATP [cytosol] + H2O [cytosol] + Maltohexaose [extracellular space] => ADP [cytosol] + H+ [cytosol] + Maltohexaose [cytosol] + Phosphate [cytosol]. Maltohexaose transport via ABC system, encoded by k141_159_58 and k141_183_43.
- ATP [cytosol] + H2O [cytosol] + Maltotriose [extracellular space] => ADP [cytosol] + H+ [cytosol] + Maltotriose [cytosol] + Phosphate [cytosol]. Maltotriose transport via ABC system (EC 3.6.3), encoded by k141_183_35 or (k141_159_58 and k141_183_43).
- ATP [cytosol] + H2O [cytosol] + Maltose [extracellular space] => ADP [cytosol] + H+ [cytosol] + Maltose [cytosol] + Phosphate [cytosol]. Maltose transport via ABC system (EC 3.6.3.19), encoded by k141_159_58 or k141_183_35 or k141_183_43 or (k141_154_50 and k141_159_58) or (k141_159_46 and k141_159_58) or (k141_159_58 and k141_159_59) or (k141_183_43 and k141_81_140).
- Maltose [extracellular space] + Phosphoenolpyruvate [cytosol] => Maltose 6'-phosphate [cytosol] + Pyruvate [cytosol]. Maltose transport via PEP:Pyr PTS, encoded by (k141_183_74 and k141_81_46) or (k141_103_100 and k141_45_69 and k141_81_233) or (k141_103_100 and k141_81_233 and k141_81_46).
- H+ [extracellular space] + L-Malate [extracellular space] => H+ [cytosol] + L-Malate [cytosol]. L malate reversible transport via proton symport, encoded by k141_96_1.
- ATP [cytosol] + H2O [cytosol] + Mannobiose (beta-1,4) [extracellular space] => ADP [cytosol] + H+ [cytosol] + Mannobiose (beta-1,4) [cytosol] + Phosphate [cytosol]. Mannobiose transport via ABC transporter, encoded by (k141_81_58 and k141_81_60) or (k141_81_53 and k141_81_58 and k141_81_60).
- ATP [cytosol] + H2O [cytosol] + Mannotriose (beta-1,4) [extracellular space] => ADP [cytosol] + H+ [cytosol] + Mannotriose (beta-1,4) [cytosol] + Phosphate [cytosol]. Mannotriose transport via ABC transporter, encoded by k141_81_53 and k141_81_58 and k141_81_60.
- D-Mannose [extracellular space] + Phosphoenolpyruvate [cytosol] => D-Mannose 6-phosphate [cytosol] + Pyruvate [cytosol]. D-mannose transport via PEP:Pyr PTS, encoded by (k141_103_171 and k141_103_172) or (k141_106_51 and k141_183_57) or (k141_103_100 and k141_103_172 and k141_81_233) or (k141_103_100 and k141_106_58 and k141_81_233) or (k141_103_100 and k141_116_15 and k141_81_233) or (k141_103_100 and k141_132_25 and k141_81_233) or (k141_103_170 and k141_103_171 and k141_103_172) or (k141_103_235 and k141_128_64 and k141_128_65) or (k141_146_3 and k141_94_34 and k141_94_40) or (k141_103_100 and k141_103_172 and k141_81_233 and k141_81_46) or (k141_106_58 and k141_59_32 and k141_73_25 and k141_73_26) or (k141_121_20 and k141_128_64 and k141_128_65 and k141_132_25).
- Melibiose [extracellular space] <=> Melibiose [cytosol]. Melibiose transport (transport mechanism unknown - evidence from biolog data), no gene assigned.
- ATP [cytosol] + H2O [cytosol] + Melibiose [extracellular space] => ADP [cytosol] + H+ [cytosol] + Melibiose [cytosol] + Phosphate [cytosol]. Melibiose transport via ABC system (import), encoded by k141_183_35.
- ATP [cytosol] + H2O [cytosol] + D-Methionine [extracellular space] => ADP [cytosol] + H+ [cytosol] + D-Methionine [cytosol] + Phosphate [cytosol]. D-methionine transport via ABC system, encoded by (k141_128_32 and k141_128_33) or (k141_123_23 and k141_123_24 and k141_123_25) or (k141_123_23 and k141_123_24 and k141_123_26).
- ATP [cytosol] + H2O [cytosol] + L-Methionine Sulfoxide [extracellular space] => ADP [cytosol] + H+ [cytosol] + L-Methionine Sulfoxide [cytosol] + Phosphate [cytosol]. L-Methionine S-oxide transport via ABC system, encoded by k141_123_24 and k141_123_26.
- ATP [cytosol] + H2O [cytosol] + L-methionine-R-sulfoxide [extracellular space] => ADP [cytosol] + H+ [cytosol] + L-methionine-R-sulfoxide [cytosol] + Phosphate [cytosol]. L-Methionine R-oxide transport via ABC system, encoded by k141_123_24 and k141_123_26.
- ATP [cytosol] + H2O [cytosol] + L methionine R oxide [extracellular space] => ADP [cytosol] + H+ [cytosol] + L methionine R oxide [cytosol] + Phosphate [cytosol]. L methionine R oxide transport via ABC system, encoded by (k141_128_32 and k141_128_33) or (k141_123_23 and k141_123_24 and k141_123_26).
- ATP [cytosol] + H2O [cytosol] + L Methionine S oxide [extracellular space] => ADP [cytosol] + H+ [cytosol] + L Methionine S oxide [cytosol] + Phosphate [cytosol]. L methionine S oxide transport via ABC system, encoded by (k141_128_32 and k141_128_33) or (k141_123_23 and k141_123_24 and k141_123_26).
- ATP [cytosol] + H2O [cytosol] + L-Methionine [extracellular space] => ADP [cytosol] + H+ [cytosol] + L-Methionine [cytosol] + Phosphate [cytosol]. L-methionine transport via ABC system, encoded by k141_123_24 or k141_128_32 or k141_153_12 or k141_153_13 or k141_81_108 or k141_81_109 or (k141_123_24 and k141_123_26) or (k141_128_32 and k141_128_33) or (k141_123_23 and k141_123_24 and k141_123_25) or (k141_123_23 and k141_123_24 and k141_123_26).
- Magnesium [cytosol] <=> Magnesium [extracellular space]. Magnesium transport in/out via permease (no H+), encoded by k141_100_22 or k141_109_5 or k141_127_29 or k141_45_33 or k141_47_182.
- D-Mannitol [extracellular space] + Phosphoenolpyruvate [cytosol] => D-Mannitol 1-phosphate [cytosol] + Pyruvate [cytosol]. Mannitol transport via PEP:Pyr PTS, encoded by k141_103_100 and k141_81_233.
- ATP [cytosol] + H2O [cytosol] + Manganese [extracellular space] => ADP [cytosol] + H+ [cytosol] + Manganese [cytosol] + Phosphate [cytosol]. Manganese transport via ABC system (EC 3.6.3.35), encoded by k141_106_12 or k141_127_20 or k141_173_16 or k141_183_2.
- ATP [cytosol] + H2O [cytosol] + Methanesulfonate [extracellular space] => ADP [cytosol] + H+ [cytosol] + Methanesulfonate [cytosol] + Phosphate [cytosol]. Methanesulfonate transport via ABC system, encoded by k141_37_54.
- 4 H+ [cytosol] + Sodium [cytosol] + Nicotinamide adenine dinucleotide - reduced [cytosol] + Ubiquinone-8 [cytosol] => 3 H+ [periplasm] + Sodium [periplasm] + Nicotinamide adenine dinucleotide [cytosol] + Ubiquinol-8 [cytosol]. NADH: quinone oxidoreductas, NQR-type, encoded by k141_138_18.
- Potassium [periplasm] + Sodium [periplasm] => Potassium [cytosol] + Sodium [cytosol]. Potassium/sodium symport system (periplasm), encoded by k141_119_12.
- 2 H+ [extracellular space] + Sodium [cytosol] => 2 H+ [cytosol] + Sodium [extracellular space]. Sodium proton antiporter (H:NA is 2), encoded by k141_119_35.
- ATP [cytosol] + H2O [cytosol] + Nickel [extracellular space] => ADP [cytosol] + H+ [cytosol] + Nickel [cytosol] + Phosphate [cytosol]. Nickel transport via ABC system (EC 3.6.3.24), encoded by k141_123_23 or (k141_45_47 and k141_47_105 and k141_47_106) or (k141_113_48 and k141_113_49 and k141_47_106 and k141_81_57 and k141_81_60) or (k141_113_48 and k141_113_50 and k141_47_105 and k141_47_106 and k141_81_58).
- H+ [periplasm] + Octadecenoate (n-C18:1) [periplasm] => H+ [cytosol] + Octadecenoate (n-C18:1) [cytosol]. Octadecenoate transport via proton symport, no gene assigned.
- Oxalate [extracellular space] <=> Oxalate [cytosol]. OXAt_1, no gene assigned.
- ATP [cytosol] + H2O [cytosol] + Phosphate [extracellular space] => ADP [cytosol] + H+ [cytosol] + 2 Phosphate [cytosol]. Phosphate transport via ABC system (EC 3.6.3.27), encoded by k141_156_35 or k141_93_39 or k141_93_40 or k141_93_41 or (k141_93_40 and k141_93_41) or (k141_156_35 and k141_93_40 and k141_93_41) or (k141_93_39 and k141_93_40 and k141_93_41) or (k141_156_35 and k141_93_39 and k141_93_40 and k141_93_41).
- 3 Sodium [extracellular space] + Phosphate [extracellular space] => 3 Sodium [cytosol] + Phosphate [cytosol]. Phosphate transport in/out via three Na+ symporter, encoded by k141_138_34 or k141_81_185.
- Propanoyl phosphate [extracellular space] <=> Propanoyl phosphate [cytosol]. Propanoyl phosphate transport (transport mechanism unknown - evidence from biolog data), no gene assigned.
- ATP [cytosol] + H2O [cytosol] + Diphosphate [extracellular space] => ADP [cytosol] + H+ [cytosol] + Phosphate [cytosol] + Diphosphate [cytosol]. Diphosphate transport in via ABC system, encoded by k141_156_35 and k141_93_40 and k141_93_41.
- H+ [extracellular space] + Diphosphate [extracellular space] => H+ [cytosol] + Diphosphate [cytosol]. Diphosphate transporter,, encoded by k141_123_31.
- ATP [cytosol] + H2O [cytosol] + Proline-histidine-glutamine tripeptide [extracellular space] => ADP [cytosol] + H+ [cytosol] + Phosphate [cytosol] + Proline-histidine-glutamine tripeptide [cytosol]. Tripeptide Opp3 transport, encoded by k141_81_151 and k141_81_152 and k141_81_153 and k141_81_154.
- ATP [cytosol] + H2O [cytosol] + L-Proline [extracellular space] => ADP [cytosol] + H+ [cytosol] + Phosphate [cytosol] + L-Proline [cytosol]. L-proline transport via ABC system, encoded by k141_128_32 or k141_135_23 or k141_135_24 or k141_153_12 or k141_153_13 or k141_81_108 or k141_81_109 or (k141_135_23 and k141_135_24).
- ATP [cytosol] + H2O [cytosol] + Putrescine [extracellular space] => ADP [cytosol] + H+ [cytosol] + Phosphate [cytosol] + Putrescine [cytosol]. Putrescine transport via ABC system (EC 3.6.3.31), encoded by k141_100_5 or k141_103_39 or k141_189_28 or k141_44_31 or (k141_103_39 and k141_103_41 and k141_103_42) or (k141_103_39 and k141_103_40 and k141_103_41 and k141_103_42) or (k141_103_39 and k141_103_41 and k141_103_42 and k141_81_141).
- H+ [extracellular space] + Riboflavin C17H20N4O6 [extracellular space] => H+ [cytosol] + Riboflavin C17H20N4O6 [cytosol]. Riboflavin transport in via proton symport, encoded by k141_25_21 or (k141_113_3 and k141_113_4 and k141_113_5 and k141_25_21).
- ATP [cytosol] + H2O [cytosol] + L-Rhamnose [extracellular space] => ADP [cytosol] + H+ [cytosol] + Phosphate [cytosol] + L-Rhamnose [cytosol]. L-rhamnose transport (ATP-dependent), encoded by k141_47_106 and k141_81_151 and k141_81_152 and k141_81_153 and k141_81_53.
- Phosphoenolpyruvate [cytosol] + Salicin [extracellular space] => Pyruvate [cytosol] + Salicin 6-phosphate [cytosol]. Salicin transport via PEP:Pyr PTS, encoded by (k141_103_100 and k141_59_36) or (k141_103_100 and k141_81_233) or (k141_103_100 and k141_103_205 and k141_81_233).
- Salicylate [extracellular space] <=> Salicylate [cytosol]. SALCt, no gene assigned.
- ATP [cytosol] + H2O [cytosol] + Serine-glutamine-glycine tripeptide [extracellular space] => ADP [cytosol] + H+ [cytosol] + Phosphate [cytosol] + Serine-glutamine-glycine tripeptide [cytosol]. Tripeptide transport, encoded by k141_81_151 and k141_81_152 and k141_81_153 and k141_81_154.
- ATP [cytosol] + H2O [cytosol] + L-Serine [periplasm] => ADP [cytosol] + H+ [cytosol] + Phosphate [cytosol] + L-Serine [cytosol]. L-serine transport via ABC system (periplasm), encoded by k141_114_12 and k141_114_13 and k141_114_14 and k141_114_15.
- ATP [cytosol] + H2O [cytosol] + Iron bound extracellular staphyloferrin B [extracellular space] => ADP [cytosol] + Fe2+ [cytosol] + H+ [cytosol] + Phosphate [cytosol] + Staphyloferrin B [cytosol]. Siderophore Mediated Iron Acquisition: Staphyloferrin A transport via ABC, encoded by k141_45_50 and k141_45_51 and k141_47_41.
- Staphyloferrin B [cytosol] => Staphyloferrin B [extracellular space]. STFRNBt, no gene assigned.
- ATP [cytosol] + H2O [cytosol] + Iron bound extracellular staphyloferrin A [extracellular space] => ADP [cytosol] + Fe2+ [cytosol] + H+ [cytosol] + Phosphate [cytosol] + Staphyloferrin A [cytosol]. Siderophore Mediated Iron Acquisition: Staphyloferrin B transport via ABC, encoded by k141_45_50 and k141_47_41.
- ATP [cytosol] + H2O [cytosol] + Staphyloferrin A [cytosol] => ADP [cytosol] + H+ [cytosol] + Phosphate [cytosol] + Staphyloferrin A [extracellular space]. Siderophore Mediated Iron Acquisition: Staphyloferrin A export, encoded by k141_45_50 and k141_45_51 and k141_47_41.
- H+ [extracellular space] + Sulfate [extracellular space] => H+ [cytosol] + Sulfate [cytosol]. Sulfate transport in via proton symport, encoded by k141_182_1.
- ATP [cytosol] + H2O [cytosol] + Spermidine [extracellular space] => ADP [cytosol] + H+ [cytosol] + Phosphate [cytosol] + Spermidine [cytosol]. Spermidine transport via ABC system (EC 3.6.3.31), encoded by k141_103_39 or k141_103_41 or (k141_103_39 and k141_103_41 and k141_103_42) or (k141_103_39 and k141_103_40 and k141_103_41 and k141_103_42) or (k141_103_39 and k141_103_41 and k141_103_42 and k141_81_141).
- ATP [cytosol] + H2O [cytosol] + Sucrose [periplasm] => ADP [cytosol] + H+ [cytosol] + Phosphate [cytosol] + Sucrose [cytosol]. Sucrose ABC transporter (periplasm), encoded by k141_159_58 and k141_183_43.
- Phosphoenolpyruvate [cytosol] + Sucrose [extracellular space] => Pyruvate [cytosol] + Sucrose 6-phosphate [cytosol]. Sucrose transport via PEP:Pyr PTS, encoded by k141_103_205 or (k141_103_100 and k141_81_233) or (k141_103_100 and k141_103_205 and k141_81_233) or (k141_103_100 and k141_159_6 and k141_81_233) or (k141_103_100 and k141_39_4 and k141_81_233).
- ATP [cytosol] + H2O [cytosol] + Sulfate [extracellular space] => ADP [cytosol] + H+ [cytosol] + Phosphate [cytosol] + Sulfate [cytosol]. Sulfate transport via ABC system (EC 3.6.3.25), encoded by k141_100_5 or k141_106_29 or k141_135_23 or (k141_183_34 and k141_47_186).
- Sulfur [extracellular space] <=> Sulfur [cytosol]. Sulfur diffusion, spontaneous (no gene).
- L-tartrate [extracellular space] <=> L-tartrate [cytosol]. L-tartrate transport (transport mechanism unknown - evidence from biolog data), no gene assigned.
- ATP [cytosol] + H2O [cytosol] + Taurine [extracellular space] => ADP [cytosol] + H+ [cytosol] + Phosphate [cytosol] + Taurine [cytosol]. Taurine transport via ABC system (EC 3.6.3.36), encoded by k141_103_144 or k141_37_54.
- ATP [cytosol] + H2O [cytosol] + Thiamin [extracellular space] => ADP [cytosol] + H+ [cytosol] + Phosphate [cytosol] + Thiamin [cytosol]. Thiamine transport via ABC system, encoded by k141_45_104.
- ATP [cytosol] + H2O [cytosol] + Trehalose [extracellular space] => ADP [cytosol] + H+ [cytosol] + Phosphate [cytosol] + Trehalose [cytosol]. Trehalose  transport via ABC system, encoded by k141_183_35 or (k141_183_43 and k141_81_140).
- Phosphoenolpyruvate [cytosol] + Trehalose [extracellular space] => Pyruvate [cytosol] + Alpha,alpha'-Trehalose 6-phosphate [cytosol]. Trehalose transport via PEP:Pyr PTS (EC 2.7.1.69), encoded by k141_81_46 or (k141_103_100 and k141_159_6 and k141_81_233) or (k141_103_100 and k141_39_4 and k141_81_233).
- ATP [cytosol] + H2O [cytosol] + Thiosulfate [extracellular space] => ADP [cytosol] + H+ [cytosol] + Phosphate [cytosol] + Thiosulfate [cytosol]. Thiosulfate transport via ABC system (EC 3.6.3.25), encoded by k141_100_5 or k141_106_29.
- H+ [periplasm] + Tetradecanoate (n-C14:0) [periplasm] => H+ [cytosol] + Tetradecanoate (n-C14:0) [cytosol]. Tetradecanoate transport via proton symport, no gene assigned.
- H+ [extracellular space] + Tetracycline [cytosol] => H+ [cytosol] + Tetracycline [extracellular space]. Tetracyline/H+ Antiport, encoded by k141_89_33.
- H+ [extracellular space] + Urate [extracellular space] => H+ [cytosol] + Urate [cytosol]. Urate permease, encoded by k141_93_24.
- H+ [extracellular space] + Uracil [extracellular space] => H+ [cytosol] + Uracil [cytosol]. Uracil transport in via proton symport, encoded by k141_93_24.
- ATP [cytosol] + H2O [cytosol] + L-Valine [extracellular space] => ADP [cytosol] + H+ [cytosol] + Phosphate [cytosol] + L-Valine [cytosol]. L-valine transport via ABC system, encoded by k141_128_32 or k141_153_12 or k141_153_13 or k141_81_108 or k141_81_109 or (k141_114_12 and k141_114_13 and k141_114_14 and k141_114_15).
- H+ [extracellular space] + L-Valine [extracellular space] => H+ [cytosol] + L-Valine [cytosol]. L valine reversible transport via proton symport, encoded by k141_117_73 or k141_147_2.
- H+ [extracellular space] + Xanthine [extracellular space] => H+ [cytosol] + Xanthine [cytosol]. Xanthine transport in via proton symport, encoded by k141_93_24.
- ATP [cytosol] + H2O [cytosol] + Xylotriose [extracellular space] => ADP [cytosol] + H+ [cytosol] + Phosphate [cytosol] + Xylotriose [cytosol]. Xylotriose ABC transport, encoded by k141_81_57 and k141_81_58 and k141_81_59 and k141_81_60.
- ATP [cytosol] + H2O [cytosol] + Xylan (4 backbone units, 1 glcur side chain) [extracellular space] => ADP [cytosol] + H+ [cytosol] + Phosphate [cytosol] + Xylan (4 backbone units, 1 glcur side chain) [cytosol]. Oligo-xylan ABC transport, encoded by (k141_81_151 and k141_81_152 and k141_81_153 and k141_81_56) or (k141_81_57 and k141_81_58 and k141_81_59 and k141_81_60).
- ATP [cytosol] + H2O [cytosol] + Xylobiose [extracellular space] => ADP [cytosol] + H+ [cytosol] + Phosphate [cytosol] + Xylobiose [cytosol]. Xylobiose ABC transport, encoded by k141_81_57 and k141_81_58 and k141_81_59 and k141_81_60.
- ATP [cytosol] + H2O [cytosol] + D-Xylose [extracellular space] => ADP [cytosol] + H+ [cytosol] + Phosphate [cytosol] + D-Xylose [cytosol]. D-xylose transport via ABC system, encoded by (k141_156_20 and k141_156_21) or (k141_81_151 and k141_81_152 and k141_81_153 and k141_81_56) or (k141_81_57 and k141_81_58 and k141_81_59 and k141_81_60).
- H+ [extracellular space] + D-Xylose [extracellular space] => H+ [cytosol] + D-Xylose [cytosol]. D-xylose transport in via proton symport, encoded by k141_154_50.
- ATP [cytosol] + H2O [cytosol] + Zinc [extracellular space] => ADP [cytosol] + H+ [cytosol] + Phosphate [cytosol] + Zinc [cytosol]. Zinc transport via ABC system (EC 3.6.3.5), encoded by k141_123_47 or k141_160_22 or k141_173_16 or k141_48_8 or (k141_113_48 and k141_113_49 and k141_47_106 and k141_81_57 and k141_81_60).
- Folate [extracellular space] => Folate [cytosol]. Facilitated diffusion, encoded by k141_113_3 and k141_113_4 and k141_113_5.
- R Acetoin [extracellular space] + ATP [cytosol] + H2O [cytosol] => R Acetoin [cytosol] + ADP [cytosol] + H+ [cytosol] + Phosphate [cytosol]. Acetoin transport via ABC system, encoded by k141_81_114 or (k141_119_43 and k141_47_21 and k141_81_257).
- R Acetoin [cytosol] + ATP [cytosol] + H2O [cytosol] => R Acetoin [extracellular space] + ADP [cytosol] + H+ [cytosol] + Phosphate [cytosol]. Acetoin efflux  via ABC system, encoded by k141_119_43 and k141_47_21 and k141_81_257.
- ATP [cytosol] + Choline [extracellular space] + H2O [cytosol] => ADP [cytosol] + Choline [cytosol] + H+ [cytosol] + Phosphate [cytosol]. Choline transport via ABC system, encoded by (k141_135_23 and k141_135_24) or (k141_135_23 and k141_135_26) or (k141_135_23 and k141_135_24 and k141_135_25).
- ATP [cytosol] + Choline [cytosol] + H2O [cytosol] => ADP [cytosol] + Choline [extracellular space] + H+ [cytosol] + Phosphate [cytosol]. T00114b, encoded by k141_135_23 and k141_135_24.
- Co2+ [cytosol] <=> Co2+ [extracellular space]. Cobalt (Co+2) transport via diffusion (extracellular to cytoplasm), encoded by k141_127_29 or k141_45_33.
- ATP [cytosol] + Co2+ [extracellular space] + H2O [cytosol] => ADP [cytosol] + Co2+ [cytosol] + H+ [cytosol] + Phosphate [cytosol]. Cobalt transport via ABC system, encoded by k141_113_4 or (k141_173_43 and k141_45_103) or (k141_113_3 and k141_113_4 and k141_113_5) or (k141_113_48 and k141_113_49 and k141_47_106 and k141_81_57 and k141_81_60).
- ATP [cytosol] + Copper [extracellular space] + H2O [cytosol] => ADP [cytosol] + Copper [cytosol] + H+ [cytosol] + Phosphate [cytosol]. Copper transport via ABC system (EC 3.6.3.4), encoded by k141_128_68.
- ATP [cytosol] + Copper [cytosol] + H2O [cytosol] => ADP [cytosol] + Copper [extracellular space] + H+ [cytosol] + Phosphate [cytosol]. Copper export via ATPase (EC 3.6.3.4), encoded by k141_128_68.
- ATP [cytosol] + H2O [cytosol] + Molybdate [extracellular space] => ADP [cytosol] + H+ [cytosol] + Molybdate [cytosol] + Phosphate [cytosol]. Molybdate transport via ABC system (EC 3.6.3.29), encoded by k141_100_5 or k141_81_141 or (k141_103_40 and k141_106_12).
- ATP [cytosol] + H2O [cytosol] + Molybdate [cytosol] => ADP [cytosol] + H+ [cytosol] + Molybdate [extracellular space] + Phosphate [cytosol]. T06232b (EC 3.6.3.29), encoded by k141_103_40 and k141_106_12.
- ATP [cytosol] + H2O [cytosol] + D-Ribose [extracellular space] => ADP [cytosol] + H+ [cytosol] + Phosphate [cytosol] + D-Ribose [cytosol]. D-ribose transport via ABC system (EC 3.6.3.17), encoded by k141_156_21 or (k141_119_43 and k141_156_20) or (k141_156_20 and k141_156_21) or (k141_159_46 and k141_159_58) or (k141_159_58 and k141_159_59) or (k141_183_43 and k141_81_140) or (k141_156_20 and k141_156_21 and k141_156_22).
- ATP [cytosol] + H2O [cytosol] + D-Ribose [cytosol] => ADP [cytosol] + H+ [cytosol] + Phosphate [cytosol] + D-Ribose [extracellular space]. D ribose transport out via ABC system, encoded by k141_156_21.

Subsystem: Transport